Path2Models BMID000000142372: Glycolysis / Gluconeogenesis
Organism: Staphylococcus aureus 08BA02176
43 reactions and 46 genes.
The model assigns no subsystems; reactions are grouped by the KEGG pathway of their KEGG reaction, so a group may be only a fragment of its pathway. Arrows are two-way because the pipeline did not curate directions.

- D-fructofuranose 1,6-bisphosphate(4-) <=> D-glyceraldehyde 3-phosphate + glycerone phosphate in the intracellular. D-fructose-1,6-bisphosphate D-glyceraldehyde-3-phosphate-lyase (glycerone-phosphate-forming) (EC 4.1.2.13), encoded by C248_2139 or C248_2665.
- H(+) + NADH(2-) + 3-phosphonato-D-glyceroyl phosphate(4-) <=> D-glyceraldehyde 3-phosphate + NAD(+) + phosphate in the intracellular. D-glyceraldehyde-3-phosphate:NAD+ oxidoreductase (phosphorylating) (EC 1.2.1.12, 1.2.1.13, 1.2.1.59), encoded by C248_0863 or C248_1729.
- glycerone phosphate <=> D-glyceraldehyde 3-phosphate in the intracellular. D-glyceraldehyde-3-phosphate aldose-ketose-isomerase (EC 5.3.1.1), encoded by C248_0865.
- H(+) + 3-phosphonato-D-glyceroyl phosphate(4-) + NADPH <=> NADP(+) + D-glyceraldehyde 3-phosphate + phosphate in the intracellular. D-glyceraldehyde-3-phosphate:NADP+ oxidoreductase (phosphorylating) (EC 1.2.1.13, 1.2.1.59), encoded by C248_0863 or C248_1729.
- H(+) + NADPH + acetaldehyde <=> ethanol + NADP(+) in the intracellular. Ethanol:NADP+ oxidoreductase (EC 1.1.1.1, 1.1.1.184, 1.1.1.191, 1.1.1.2, 1.1.1.21, 1.1.1.215, 1.1.1.263, 1.1.1.265, 1.1.1.283, 1.1.1.71, 1.1.1.72, 1.1.1.79, 1.1.1.91), encoded by C248_0137 or C248_0689.
- H(+) + NADH(2-) + acetaldehyde <=> ethanol + NAD(+) in the intracellular. ethanol:NAD+ oxidoreductase (EC 1.1.1.1, 1.1.1.6, 1.1.1.71, 1.1.1.78), encoded by C248_0137 or C248_0689.
- 2 H(+) + 2 ferrocytochrome c + acetaldehyde <=> 2 ferricytochrome c + ethanol in the intracellular. ethanol:cytochrome c oxidoreductase (EC 1.1.2.8), encoded by C248_0137 or C248_0689.
- 2 H(+) + 2 a reduced cytochrome cL + acetaldehyde <=> ethanol + 2 Cytochrome cL in the intracellular. ethanol:cytochrome c oxidoreductase (EC 1.1.2.7), encoded by C248_0137 or C248_0689.
- H(+) + NADH(2-) + pyruvate <=> (S)-lactate + NAD(+) in the intracellular. (S)-Lactate:NAD+ oxidoreductase (EC 1.1.1.27), encoded by C248_0226 or C248_2661.
- H(+) + NADH(2-) + Enzyme N6-(lipoyl)lysine <=> dihydrolipoylprotein + NAD(+) in the intracellular. enzyme N6-(dihydrolipoyl)lysine:NAD+ oxidoreductase (EC 1.8.1.4), encoded by C248_1123 or C248_1561 or C248_1322 or C248_1323 or C248_1451 or C248_1452 or C248_1558 or C248_1559 or C248_1560 or C248_1120 or C248_1121 or C248_1122.
- dihydrolipoylprotein + acetyl-CoA(4-) <=> CoA + [Dihydrolipoyllysine-residue acetyltransferase] S-acetyldihydrolipoyllysine in the intracellular. acetyl-CoA:enzyme N6-(dihydrolipoyl)lysine S-acetyltransferase (EC 2.3.1.12), encoded by C248_1122 or C248_1120 or C248_1121 or C248_1123 or C248_1561.
- H(+) + [Dihydrolipoyllysine-residue acetyltransferase] S-acetyldihydrolipoyllysine + Thiamine diphosphate <=> 2-Hydroxyethyl-ThPP + Enzyme N6-(lipoyl)lysine in the intracellular. R03270 (EC 1.2.4.1), encoded by C248_1120 or C248_1121 or C248_1122 or C248_1123 or C248_1561.
- H(+) + H(+) + pyruvate + Thiamine diphosphate <=> CO(2) + 2-Hydroxyethyl-ThPP in the intracellular. pyruvate:thiamin diphosphate acetaldehydetransferase (decarboxylating) (EC 1.2.4.1, 2.2.1.6, 4.1.1.1), encoded by C248_1120 or C248_1121 or C248_2060 or C248_2061 or C248_2250 or C248_1122 or C248_1123 or C248_1561.
- CO(2) + ADP + phosphoenolpyruvate <=> ATP + oxaloacetate in the intracellular. ATP:oxaloacetate carboxy-lyase (transphosphorylating;phosphoenolpyruvate-forming) (EC 4.1.1.49), encoded by C248_1835.
- H(+) + oxaloacetate + GTP <=> CO(2) + GDP(2-) + phosphoenolpyruvate in the intracellular. GTP:oxaloacetate carboxy-lyase (adding GTP;phosphoenolpyruvate-forming) (EC 4.1.1.32), encoded by C248_1835.
- H(+) + CO(2) + reduced ferredoxin + acetyl-CoA(4-) <=> CoA + oxidized ferredoxin + pyruvate in the intracellular. pyruvate:ferredoxin 2-oxidoreductase (CoA-acetylating) (EC 1.2.7.-, 1.2.7.1), encoded by C248_0209 or C248_1120 or C248_1121 or C248_1122 or C248_1123 or C248_1561.
- pyruvate + ATP <=> H(+) + ADP + phosphoenolpyruvate in the intracellular. ATP:pyruvate 2-O-phosphotransferase (EC 2.7.1.40), encoded by C248_1739 or C248_1508.
- H2O + phosphoenolpyruvate <=> 2-phospho-D-glycerate in the intracellular. 2-phospho-D-glycerate hydro-lyase (phosphoenolpyruvate-forming) (EC 4.2.1.11), encoded by C248_0867.
- 3-phospho-D-glycerate <=> 2-phospho-D-glycerate in the intracellular. 2-Phospho-D-glycerate 2,3-phosphomutase (EC 5.4.2.1, 5.4.2.4), encoded by C248_0431 or C248_0866 or C248_0893 or C248_2462.
- H(+) + CO(2) + phosphoenolpyruvate + IDP <=> ITP(3-) + oxaloacetate in the intracellular. ITP:oxaloacetate carboxy-lyase (adding ITP; phosphoenolpyruvate-forming) (EC 4.1.1.32, 4.1.1.49), encoded by C248_1835.
- H(+) + D-fructofuranose 1,6-bisphosphate(4-) + ADP <=> ATP + beta-D-fructofuranose 6-phosphate(2-) in the intracellular. ATP:D-fructose-6-phosphate 1-phosphotransferase (EC 2.7.1.11), encoded by C248_1740 or C248_2573.
- H2O + D-fructofuranose 1,6-bisphosphate(4-) <=> beta-D-fructofuranose 6-phosphate(2-) + phosphate in the intracellular. D-Fructose-1,6-bisphosphate 1-phosphohydrolase (EC 3.1.3.11), encoded by C248_2573 or C248_1740.
- beta-D-fructofuranose 6-phosphate(2-) <=> alpha-D-glucose 6-phosphate(2-) in the intracellular. alpha-D-Glucose 6-phosphate ketol-isomerase (EC 5.3.1.9), encoded by C248_0963.
- 2 H(+) + alpha-D-glucose 6-phosphate(2-) + Protein histidine <=> D-glucopyranose + Protein N(pi)-phospho-L-histidine in the intracellular. Protein-N(pai)-phosphohistidine:sugar N(pai)-phosphotransferase (EC 2.7.1.69), encoded by C248_0228 or C248_1462.
- 2 H(+) + arbutin 6-phosphate + Protein histidine <=> hydroquinone O-beta-D-glucopyranoside + Protein N(pi)-phospho-L-histidine in the intracellular. Protein-N(pai)-phosphohistidine:sugar N(pai)-phosphotransferase (EC 2.7.1.69), encoded by C248_1462 or C248_2365.
- 2 H(+) + salicin-6-phosphate + Protein histidine <=> salicin + Protein N(pi)-phospho-L-histidine in the intracellular. Protein-N(pai)-phosphohistidine:sugar N(pai)-phosphotransferase (EC 2.7.1.69), encoded by C248_1462.
- alpha-D-glucose 6-phosphate(2-) <=> alpha-D-glucose 1-phosphate(2-) in the intracellular. alpha-D-Glucose 1-phosphate 1,6-phosphomutase (EC 5.4.2.10, 5.4.2.2, 5.4.2.5, 5.4.2.6, 5.4.2.8), encoded by C248_2548.
- alpha-D-glucose 6-phosphate(2-) <=> beta-D-glucose 6-phosphate(2-) in the intracellular. alpha-D-Glucose 6-phosphate ketol-isomerase (EC 5.1.3.15, 5.3.1.9), encoded by C248_0963.
- beta-D-fructofuranose 6-phosphate(2-) <=> beta-D-glucose 6-phosphate(2-) in the intracellular. D-glucose-6-phosphate aldose-ketose-isomerase (EC 5.3.1.9), encoded by C248_0963.
- H(+) + beta-D-glucose 6-phosphate(2-) + ADP <=> beta-D-glucose + ATP in the intracellular. ATP:beta-D-glucose 6-phosphotransferase (EC 2.7.1.1, 2.7.1.2), encoded by C248_1590.
- beta-D-glucose <=> alpha-D-glucose in the intracellular. D-glucose 1-epimerase (EC 5.1.3.3), encoded by C248_2381.
- H(+) + alpha-D-glucose 6-phosphate(2-) + ADP <=> ATP + alpha-D-glucose in the intracellular. ATP:alpha-D-glucose 6-phosphotransferase (EC 2.7.1.1, 2.7.1.2), encoded by C248_1590.
- H2O + alpha-D-glucose 6-phosphate(2-) <=> phosphate + alpha-D-glucose in the intracellular. alpha-D-Glucose 6-phosphate phosphohydrolase (EC 3.1.3.9), encoded by C248_1590.
- an oligophosphate + alpha-D-glucose <=> an oligophosphate + alpha-D-glucose 6-phosphate(2-) in the intracellular. Polyphosphate:D-glucose 6-phosphotransferase (EC 2.7.1.63), encoded by C248_1590.
- beta-D-glucose + an oligophosphate <=> an oligophosphate + beta-D-glucose 6-phosphate(2-) in the intracellular. Polyphosphate:D-glucose 6-phosphotransferase (EC 2.7.1.63), encoded by C248_1590.
- H2O + arbutin 6-phosphate <=> hydroquinone + beta-D-glucose 6-phosphate(2-) in the intracellular. Arbutin 6-phosphate glucohydrolase (EC 3.2.1.86), encoded by C248_0255.
- H2O + salicin-6-phosphate <=> salicyl alcohol + beta-D-glucose 6-phosphate(2-) in the intracellular. Salicin 6-phosphate glucohydrolase (EC 3.2.1.86), encoded by C248_0255.
- H(+) + AMP + beta-D-glucose 6-phosphate(2-) <=> beta-D-glucose + ADP in the intracellular. ADP:D-glucose 6-phosphotransferase (EC 2.7.1.147), encoded by C248_1590.
- H(+) + AMP + alpha-D-glucose 6-phosphate(2-) <=> ADP + alpha-D-glucose in the intracellular. ADP:D-glucose 6-phosphotransferase (EC 2.7.1.147), encoded by C248_1590.
- H(+) + AMP + D-fructofuranose 1,6-bisphosphate(4-) <=> ADP + beta-D-fructofuranose 6-phosphate(2-) in the intracellular. ADP:D-fructose-6-phosphate 1-phosphotransferase (EC 2.7.1.146), encoded by C248_1740 or C248_2573.
- 3-phosphonato-D-glyceroyl phosphate(4-) + ADP <=> 3-phospho-D-glycerate + ATP in the intracellular. ATP:3-phospho-D-glycerate 1-phosphotransferase (EC 2.7.2.3), encoded by C248_0864.
- diphosphate(3-) + AMP + acetyl-CoA(4-) <=> CoA + acetate + ATP in the intracellular. Acetate:CoA ligase (AMP-forming) (EC 6.2.1.1), encoded by C248_1777 or C248_2667.
- CoA + acetate + ATP <=> acetyl-CoA(4-) + ADP + phosphate in the intracellular. Acetate:CoA ligase (ADP-forming) (EC 6.2.1.13), encoded by C248_1777 or C248_2667.